Pathway: Metabolic pathways - Sporosarcina sp. P33 (part 2 of 7)
KEGG pathway spor01100
Organism: Sporosarcina sp. P33 (Prokaryotes > Bacteria > Bacilli > Sporosarcina)
The steps and any description are KEGG's general ones. This genome's genes are matched to them by orthology.

Cobalamin biosynthesis, cobyrinate a,c-diamide => cobalamin (module M00122, complete in this genome):
5) Adenosyl cobinamide phosphate <=> Adenosine-GDP-cobinamide. Adenosyl cobinamide phosphate + GTP <=> Adenosine-GDP-cobinamide + Diphosphate (R05222, EC 2.7.7.62). Catalysed by adenosylcobinamide kinase / adenosylcobinamide-phosphate guanylyltransferase: SporoP33_11295, SporoP33_11315.
6) New starting compound: Dimethylbenzimidazole <=> N1-(5-Phospho-alpha-D-ribosyl)-5,6-dimethylbenzimidazole. Nicotinate D-ribonucleotide + Dimethylbenzimidazole <=> Nicotinate + N1-(5-Phospho-alpha-D-ribosyl)-5,6-dimethylbenzimidazole + H+ (R04148, EC 2.4.2.21). Catalysed by nicotinate-nucleotide--dimethylbenzimidazole phosphoribosyltransferase: SporoP33_03185.
7) N1-(5-Phospho-alpha-D-ribosyl)-5,6-dimethylbenzimidazole <=> alpha-Ribazole. N1-(5-Phospho-alpha-D-ribosyl)-5,6-dimethylbenzimidazole + H2O <=> alpha-Ribazole + Orthophosphate (R04594, EC 3.1.3.73). Catalysed by alpha-ribazole phosphatase: SporoP33_11310.
8) Adenosine-GDP-cobinamide + alpha-Ribazole <=> Cobamide coenzyme. Cobamide coenzyme + GMP <=> Adenosine-GDP-cobinamide + alpha-Ribazole (R05223, EC 2.7.8.26). Catalysed by adenosylcobinamide-GDP ribazoletransferase: SporoP33_11305.

Riboflavin biosynthesis, plants and bacteria, GTP => riboflavin/FMN/FAD (module M00125, complete in this genome):
1) GTP <=> 2,5-Diamino-6-(5-phospho-D-ribosylamino)pyrimidin-4(3H)-one. GTP + 4 H2O <=> Formate + 2,5-Diamino-6-(5-phospho-D-ribosylamino)pyrimidin-4(3H)-one + 2 Orthophosphate (R00425, EC 3.5.4.25). Catalysed by 3,4-dihydroxy 2-butanone 4-phosphate synthase / GTP cyclohydrolase II: SporoP33_03135.
2) 2,5-Diamino-6-(5-phospho-D-ribosylamino)pyrimidin-4(3H)-one <=> 5-Amino-6-(5'-phosphoribosylamino)uracil. 2,5-Diamino-6-(5-phospho-D-ribosylamino)pyrimidin-4(3H)-one + H2O <=> 5-Amino-6-(5'-phosphoribosylamino)uracil + Ammonia (R03459, EC 3.5.4.26). Catalysed by diaminohydroxyphosphoribosylaminopyrimidine deaminase / 5-amino-6-(5-phosphoribosylamino)uracil reductase: SporoP33_03145.
3) 5-Amino-6-(5'-phosphoribosylamino)uracil <=> 5-Amino-6-(5'-phospho-D-ribitylamino)uracil. 5-Amino-6-(5'-phospho-D-ribitylamino)uracil + NADP+ <=> 5-Amino-6-(5'-phosphoribosylamino)uracil + NADPH + H+ (R03458, EC 1.1.1.193). Catalysed by diaminohydroxyphosphoribosylaminopyrimidine deaminase / 5-amino-6-(5-phosphoribosylamino)uracil reductase: SporoP33_03145.
4) 5-Amino-6-(5'-phospho-D-ribitylamino)uracil <=> 5-Amino-6-(1-D-ribitylamino)uracil. 5-Amino-6-(5'-phospho-D-ribitylamino)uracil + H2O <=> 5-Amino-6-(1-D-ribitylamino)uracil + Orthophosphate (R07280, EC 3.1.3.104). Catalysed by 5-amino-6-(5-phospho-D-ribitylamino)uracil phosphatase: SporoP33_13225.
5) New starting compound: D-Ribulose 5-phosphate <=> L-3,4-Dihydroxybutan-2-one 4-phosphate. D-Ribulose 5-phosphate <=> L-3,4-Dihydroxybutan-2-one 4-phosphate + Formate (R07281, EC 4.1.99.12). Catalysed by 3,4-dihydroxy 2-butanone 4-phosphate synthase / GTP cyclohydrolase II: SporoP33_03135.
6) 5-Amino-6-(1-D-ribitylamino)uracil + L-3,4-Dihydroxybutan-2-one 4-phosphate <=> 6,7-Dimethyl-8-(D-ribityl)lumazine. 5-Amino-6-(1-D-ribitylamino)uracil + L-3,4-Dihydroxybutan-2-one 4-phosphate <=> 6,7-Dimethyl-8-(D-ribityl)lumazine + 2 H2O + Orthophosphate (R04457, EC 2.5.1.78). Catalysed by 6,7-dimethyl-8-ribityllumazine synthase: ribH (SporoP33_03130).
7) 6,7-Dimethyl-8-(D-ribityl)lumazine <=> Riboflavin. 2 6,7-Dimethyl-8-(D-ribityl)lumazine <=> Riboflavin + 5-Amino-6-(1-D-ribitylamino)uracil (R00066, EC 2.5.1.9). Catalysed by riboflavin synthase: SporoP33_03140.
8) Riboflavin <=> FMN. ATP + Riboflavin <=> ADP + FMN (R00549, EC 2.7.1.26). Catalysed by riboflavin kinase / FMN adenylyltransferase: SporoP33_14500.
9) FMN <=> FAD. ATP + FMN <=> Diphosphate + FAD (R00161, EC 2.7.7.2). Catalysed by riboflavin kinase / FMN adenylyltransferase: SporoP33_14500.

Gluconeogenesis, oxaloacetate => fructose-6P (module M00003, complete in this genome):
1) Oxaloacetate <=> Phosphoenolpyruvate. ATP + Oxaloacetate <=> ADP + Phosphoenolpyruvate + CO2 (R00341, EC 4.1.1.49). Catalysed by phosphoenolpyruvate carboxykinase (ATP): SporoP33_03425.
2) Phosphoenolpyruvate <=> 2-Phospho-D-glycerate. 2-Phospho-D-glycerate <=> Phosphoenolpyruvate + H2O (R00658, EC 4.2.1.11). Catalysed by enolase 1/2/3: eno (SporoP33_04740).
3) 2-Phospho-D-glycerate <=> 3-Phospho-D-glycerate (R01518, EC 5.4.2.11, 5.4.2.12). Catalysed by 2,3-bisphosphoglycerate-independent phosphoglycerate mutase: SporoP33_04745; 2,3-bisphosphoglycerate-dependent phosphoglycerate mutase: SporoP33_06260.
4) 3-Phospho-D-glycerate <=> 3-Phospho-D-glyceroyl phosphate. ATP + 3-Phospho-D-glycerate <=> ADP + 3-Phospho-D-glyceroyl phosphate (R01512, EC 2.7.2.3). Catalysed by phosphoglycerate kinase: pgk (SporoP33_04755).
5) 3-Phospho-D-glyceroyl phosphate <=> D-Glyceraldehyde 3-phosphate. D-Glyceraldehyde 3-phosphate + Orthophosphate + NAD+ <=> 3-Phospho-D-glyceroyl phosphate + NADH + H+ (R01061, EC 1.2.1.12, 1.2.1.59). Catalysed by glyceraldehyde 3-phosphate dehydrogenase (phosphorylating): SporoP33_04760; glyceraldehyde-3-phosphate dehydrogenase (NAD(P)+) (phosphorylating): SporoP33_02210. Alternatively: D-Glyceraldehyde 3-phosphate + Orthophosphate + NADP+ <=> 3-Phospho-D-glyceroyl phosphate + NADPH + H+ (R01063, EC 1.2.1.59). Catalysed by glyceraldehyde-3-phosphate dehydrogenase (NAD(P)+) (phosphorylating): SporoP33_02210.
6) D-Glyceraldehyde 3-phosphate <=> Glycerone phosphate (R01015, EC 5.3.1.1). Catalysed by triosephosphate isomerase (TIM): tpiA (SporoP33_04750).
7) Glycerone phosphate + D-Glyceraldehyde 3-phosphate <=> D-Fructose 1,6-bisphosphate. D-Fructose 1,6-bisphosphate <=> Glycerone phosphate + D-Glyceraldehyde 3-phosphate (R01068, EC 4.1.2.13). Catalysed by fructose-bisphosphate aldolase, class II: SporoP33_11415.
8) D-Fructose 1,6-bisphosphate <=> D-Fructose 6-phosphate. D-Fructose 1,6-bisphosphate + H2O <=> D-Fructose 6-phosphate + Orthophosphate (R00762, EC 3.1.3.11). Catalysed by fructose-1,6-bisphosphatase II: glpX (SporoP33_11430).

C5 isoprenoid biosynthesis, non-mevalonate pathway (module M00096, complete in this genome):
1) D-Glyceraldehyde 3-phosphate + Pyruvate <=> 1-Deoxy-D-xylulose 5-phosphate. Pyruvate + D-Glyceraldehyde 3-phosphate <=> 1-Deoxy-D-xylulose 5-phosphate + CO2 (R05636, EC 2.2.1.7). Catalysed by 1-deoxy-D-xylulose-5-phosphate synthase: SporoP33_00390.
2) 1-Deoxy-D-xylulose 5-phosphate <=> 2-C-Methyl-D-erythritol 4-phosphate. 2-C-Methyl-D-erythritol 4-phosphate + NADP+ <=> 1-Deoxy-D-xylulose 5-phosphate + NADPH + H+ (R05688, EC 1.1.1.267). Catalysed by 1-deoxy-D-xylulose-5-phosphate reductoisomerase: SporoP33_14440.
3) 2-C-Methyl-D-erythritol 4-phosphate <=> 4-(Cytidine 5'-diphospho)-2-C-methyl-D-erythritol. 2-C-Methyl-D-erythritol 4-phosphate + CTP <=> 4-(Cytidine 5'-diphospho)-2-C-methyl-D-erythritol + Diphosphate (R05633, EC 2.7.7.60). Catalysed by 2-C-methyl-D-erythritol 4-phosphate cytidylyltransferase: SporoP33_08010.
4) 4-(Cytidine 5'-diphospho)-2-C-methyl-D-erythritol <=> 2-Phospho-4-(cytidine 5'-diphospho)-2-C-methyl-D-erythritol. 4-(Cytidine 5'-diphospho)-2-C-methyl-D-erythritol + ATP <=> 2-Phospho-4-(cytidine 5'-diphospho)-2-C-methyl-D-erythritol + ADP (R05634, EC 2.7.1.148). Catalysed by 4-diphosphocytidyl-2-C-methyl-D-erythritol kinase: ipk (SporoP33_09570).
5) 2-Phospho-4-(cytidine 5'-diphospho)-2-C-methyl-D-erythritol <=> 2-C-Methyl-D-erythritol 2,4-cyclodiphosphate. 2-Phospho-4-(cytidine 5'-diphospho)-2-C-methyl-D-erythritol <=> 2-C-Methyl-D-erythritol 2,4-cyclodiphosphate + CMP (R05637, EC 4.6.1.12). Catalysed by 2-C-methyl-D-erythritol 2,4-cyclodiphosphate synthase: SporoP33_08005.
6) 2-C-Methyl-D-erythritol 2,4-cyclodiphosphate <=> 1-Hydroxy-2-methyl-2-butenyl 4-diphosphate. 2-C-Methyl-D-erythritol 2,4-cyclodiphosphate + 2 Reduced ferredoxin <=> 1-Hydroxy-2-methyl-2-butenyl 4-diphosphate + H2O + 2 Oxidized ferredoxin (R08689, EC 1.17.7.1). Catalysed by (E)-4-hydroxy-3-methylbut-2-enyl-diphosphate synthase: SporoP33_00080. Alternatively: 1-Hydroxy-2-methyl-2-butenyl 4-diphosphate + H2O + Oxidized flavodoxin <=> 2-C-Methyl-D-erythritol 2,4-cyclodiphosphate + Reduced flavodoxin (R10859, EC 1.17.7.3). Catalysed by (E)-4-hydroxy-3-methylbut-2-enyl-diphosphate synthase: SporoP33_00080.
7) 1-Hydroxy-2-methyl-2-butenyl 4-diphosphate <=> Isopentenyl diphosphate. 1-Hydroxy-2-methyl-2-butenyl 4-diphosphate + 2 Reduced ferredoxin + 2 H+ <=> Isopentenyl diphosphate + 2 Oxidized ferredoxin + H2O (R05884, EC 1.17.7.4). Catalysed by 4-hydroxy-3-methylbut-2-en-1-yl diphosphate reductase: SporoP33_00035.
8) Isopentenyl diphosphate <=> Dimethylallyl diphosphate (R01123, EC 5.3.3.2). Catalysed by isopentenyl-diphosphate Delta-isomerase: SporoP33_00815.

Heme biosynthesis, bacteria, glutamyl-tRNA => coproporphyrin III => heme (module M00926, complete in this genome):
1) L-Glutamyl-tRNA(Glu) <=> (S)-4-Amino-5-oxopentanoate. L-Glutamyl-tRNA(Glu) + NADPH + H+ <=> (S)-4-Amino-5-oxopentanoate + tRNA(Glu) + NADP+ (R04109, EC 1.2.1.70). Catalysed by glutamyl-tRNA reductase: SporoP33_01685.
2) (S)-4-Amino-5-oxopentanoate <=> 5-Aminolevulinate. 5-Aminolevulinate <=> (S)-4-Amino-5-oxopentanoate (R02272, EC 5.4.3.8). Catalysed by glutamate-1-semialdehyde 2,1-aminomutase: SporoP33_01660, SporoP33_05255.
3) 5-Aminolevulinate <=> Porphobilinogen. 2 5-Aminolevulinate <=> Porphobilinogen + 2 H2O (R00036, EC 4.2.1.24). Catalysed by porphobilinogen synthase: SporoP33_01665.
4) Porphobilinogen <=> Hydroxymethylbilane. 4 Porphobilinogen + H2O <=> Hydroxymethylbilane + 4 Ammonia (R00084, EC 2.5.1.61). Catalysed by hydroxymethylbilane synthase: SporoP33_01675.
5) Hydroxymethylbilane <=> Uroporphyrinogen III. Hydroxymethylbilane <=> Uroporphyrinogen III + H2O (R03165, EC 4.2.1.75). Catalysed by uroporphyrinogen-III synthase: SporoP33_01670.
6) Uroporphyrinogen III <=> Coproporphyrinogen III. Uroporphyrinogen III <=> Coproporphyrinogen III + 4 CO2 (R03197, EC 4.1.1.37). Catalysed by uroporphyrinogen decarboxylase: SporoP33_12725.
7) Coproporphyrinogen III <=> Coproporphyrin III. Coproporphyrinogen III + 3 Oxygen <=> Coproporphyrin III + 3 Hydrogen peroxide (R04178, EC 1.3.3.15). Catalysed by protoporphyrinogen/coproporphyrinogen III oxidase: SporoP33_12735.
8) Coproporphyrin III <=> Fe-coproporphyrin III. Fe-coproporphyrin III + 2 H+ <=> Coproporphyrin III + Fe2+ (R11329, EC 4.99.1.9). Catalysed by protoporphyrin/coproporphyrin ferrochelatase: SporoP33_12730.
9) Fe-coproporphyrin III <=> Heme. Fe-coproporphyrin III + 2 Hydrogen peroxide <=> Heme + 2 CO2 + 4 H2O (R11522, EC 1.3.98.5). Catalysed by hydrogen peroxide-dependent heme synthase: SporoP33_11210.

Deoxyribonucleotide biosynthesis, ADP/GDP/CDP/UDP => dATP/dGTP/dCTP/dUTP (module M00053, complete in this genome):
1) ADP <=> dADP. dADP + Thioredoxin disulfide + H2O <=> Thioredoxin + ADP (R02017, EC 1.17.4.1). Catalysed by ribonucleoside-diphosphate reductase alpha chain: SporoP33_00280, SporoP33_08430, SporoP33_10880; ribonucleoside-diphosphate reductase beta chain: SporoP33_10890.
2) dADP <=> dATP. ATP + dADP <=> ADP + dATP (R01137, EC 2.7.4.6). Catalysed by nucleoside-diphosphate kinase: SporoP33_15120.
3) New starting compound: GDP <=> dGDP. dGDP + Thioredoxin disulfide + H2O <=> GDP + Thioredoxin (R02019, EC 1.17.4.1). Catalysed by ribonucleoside-diphosphate reductase alpha chain: SporoP33_00280, SporoP33_08430, SporoP33_10880; ribonucleoside-diphosphate reductase beta chain: SporoP33_10890.
4) dGDP <=> dGTP. ATP + dGDP <=> ADP + dGTP (R01857, EC 2.7.4.6). Catalysed by nucleoside-diphosphate kinase: SporoP33_15120.
5) New starting compound: CDP <=> dCDP. dCDP + Thioredoxin disulfide + H2O <=> Thioredoxin + CDP (R02024, EC 1.17.4.1). Catalysed by ribonucleoside-diphosphate reductase alpha chain: SporoP33_00280, SporoP33_08430, SporoP33_10880; ribonucleoside-diphosphate reductase beta chain: SporoP33_10890.
6) dCDP <=> dCTP. ATP + dCDP <=> ADP + dCTP (R02326, EC 2.7.4.6). Catalysed by nucleoside-diphosphate kinase: SporoP33_15120.
7) New starting compound: UDP <=> dUDP. dUDP + Thioredoxin disulfide + H2O <=> Thioredoxin + UDP (R02018, EC 1.17.4.1). Catalysed by ribonucleoside-diphosphate reductase alpha chain: SporoP33_00280, SporoP33_08430, SporoP33_10880; ribonucleoside-diphosphate reductase beta chain: SporoP33_10890.
8) dUDP <=> dUTP. ATP + dUDP <=> ADP + dUTP (R02331, EC 2.7.4.6). Catalysed by nucleoside-diphosphate kinase: SporoP33_15120.

Siroheme biosynthesis, glutamyl-tRNA => siroheme (module M00846, complete in this genome):
1) L-Glutamyl-tRNA(Glu) <=> (S)-4-Amino-5-oxopentanoate. Reaction R04109 (SporoP33_01685), as in step 1 of module M00926.
2) (S)-4-Amino-5-oxopentanoate <=> 5-Aminolevulinate. Reaction R02272 (SporoP33_01660, SporoP33_05255), as in step 2 of module M00926.
3) 5-Aminolevulinate <=> Porphobilinogen. Reaction R00036 (SporoP33_01665), as in step 3 of module M00926.
4) Porphobilinogen <=> Hydroxymethylbilane. Reaction R00084 (SporoP33_01675), as in step 4 of module M00926.
5) Hydroxymethylbilane <=> Uroporphyrinogen III. Reaction R03165 (SporoP33_01670), as in step 5 of module M00926.
6) Uroporphyrinogen III <=> Precorrin 2. 2 S-Adenosyl-L-methionine + Uroporphyrinogen III <=> 2 S-Adenosyl-L-homocysteine + Precorrin 2 (R03194, EC 2.1.1.107). Catalysed by uroporphyrin-III C-methyltransferase: SporoP33_05435, SporoP33_07685.
7) Precorrin 2 <=> Sirohydrochlorin. Precorrin 2 + NAD+ <=> Sirohydrochlorin + NADH + H+ (R03947, EC 1.3.1.76). Catalysed by precorrin-2 dehydrogenase: SporoP33_05445, SporoP33_07690.
8) Sirohydrochlorin <=> Siroheme. Siroheme + 2 H+ <=> Fe2+ + Sirohydrochlorin (R02864, EC 4.99.1.4). Catalysed by sirohydrochlorin ferrochelatase: SporoP33_05440.

Lysine biosynthesis, DAP dehydrogenase pathway, aspartate => lysine (module M00526, complete in this genome):
1) L-Aspartate <=> 4-Phospho-L-aspartate. Reaction R00480 (SporoP33_09335, SporoP33_13705), as in step 1 of module M00017.
2) 4-Phospho-L-aspartate <=> L-Aspartate 4-semialdehyde. Reaction R02291 (SporoP33_14535), as in step 2 of module M00017.
3) L-Aspartate 4-semialdehyde <=> (2S,4S)-4-Hydroxy-2,3,4,5-tetrahydrodipicolinate. L-Aspartate 4-semialdehyde + Pyruvate <=> (2S,4S)-4-Hydroxy-2,3,4,5-tetrahydrodipicolinate + H2O (R10147, EC 4.3.3.7). Catalysed by 4-hydroxy-tetrahydrodipicolinate synthase: SporoP33_08905, SporoP33_12040, SporoP33_14540.
4) (2S,4S)-4-Hydroxy-2,3,4,5-tetrahydrodipicolinate <=> 2,3,4,5-Tetrahydrodipicolinate. 2,3,4,5-Tetrahydrodipicolinate + NAD+ + H2O <=> (2S,4S)-4-Hydroxy-2,3,4,5-tetrahydrodipicolinate + NADH + H+ (R04198, EC 1.17.1.8). Catalysed by 4-hydroxy-tetrahydrodipicolinate reductase: SporoP33_15210. Alternatively: 2,3,4,5-Tetrahydrodipicolinate + NADP+ + H2O <=> (2S,4S)-4-Hydroxy-2,3,4,5-tetrahydrodipicolinate + NADPH + H+ (R04199, EC 1.17.1.8). Catalysed by 4-hydroxy-tetrahydrodipicolinate reductase: SporoP33_15210.
5) 2,3,4,5-Tetrahydrodipicolinate <=> L-2-Amino-6-oxoheptanedioate. L-2-Amino-6-oxoheptanedioate <=> 2,3,4,5-Tetrahydrodipicolinate + H2O (R04336). Non-enzymatic.
6) L-2-Amino-6-oxoheptanedioate <=> meso-2,6-Diaminoheptanedioate. meso-2,6-Diaminoheptanedioate + NADP+ + H2O <=> L-2-Amino-6-oxoheptanedioate + Ammonia + NADPH + H+ (R02755, EC 1.4.1.16). Catalysed by diaminopimelate dehydrogenase: SporoP33_02010.
7) meso-2,6-Diaminoheptanedioate <=> L-Lysine. meso-2,6-Diaminoheptanedioate <=> L-Lysine + CO2 (R00451, EC 4.1.1.20). Catalysed by diaminopimelate decarboxylase: SporoP33_14925.

Shikimate pathway, phosphoenolpyruvate + erythrose-4P => chorismate (module M00022, complete in this genome):
1) Phosphoenolpyruvate + D-Erythrose 4-phosphate <=> 2-Dehydro-3-deoxy-D-arabino-heptonate 7-phosphate. Phosphoenolpyruvate + D-Erythrose 4-phosphate + H2O <=> 2-Dehydro-3-deoxy-D-arabino-heptonate 7-phosphate + Orthophosphate (R01826, EC 2.5.1.54). Catalysed by 3-deoxy-7-phosphoheptulonate synthase / chorismate mutase: SporoP33_02485.
2) 2-Dehydro-3-deoxy-D-arabino-heptonate 7-phosphate <=> 3-Dehydroquinate. 2-Dehydro-3-deoxy-D-arabino-heptonate 7-phosphate <=> 3-Dehydroquinate + Orthophosphate (R03083, EC 4.2.3.4). Catalysed by 3-dehydroquinate synthase: SporoP33_15135.
3) 3-Dehydroquinate <=> 3-Dehydroshikimate. 3-Dehydroquinate <=> 3-Dehydroshikimate + H2O (R03084, EC 4.2.1.10). Catalysed by 3-dehydroquinate dehydratase II: SporoP33_00310.
4) 3-Dehydroshikimate <=> Shikimate. Shikimate + NADP+ <=> 3-Dehydroshikimate + NADPH + H+ (R02413, EC 1.1.1.25). Catalysed by shikimate dehydrogenase: SporoP33_15540.
5) Shikimate <=> Shikimate 3-phosphate. ATP + Shikimate <=> ADP + Shikimate 3-phosphate (R02412, EC 2.7.1.71). Catalysed by shikimate kinase: SporoP33_00190.
6) Shikimate 3-phosphate <=> 5-O-(1-Carboxyvinyl)-3-phosphoshikimate. Phosphoenolpyruvate + Shikimate 3-phosphate <=> Orthophosphate + 5-O-(1-Carboxyvinyl)-3-phosphoshikimate (R03460, EC 2.5.1.19). Catalysed by 3-phosphoshikimate 1-carboxyvinyltransferase: SporoP33_15155.
7) 5-O-(1-Carboxyvinyl)-3-phosphoshikimate <=> Chorismate. 5-O-(1-Carboxyvinyl)-3-phosphoshikimate <=> Chorismate + Orthophosphate (R01714, EC 4.2.3.5). Catalysed by chorismate synthase: SporoP33_15130.

Glyoxylate cycle (module M00012, complete in this genome):
1) Acetyl-CoA + Oxaloacetate <=> Citrate. Reaction R00351 (SporoP33_06760, SporoP33_02265), as in step 1 of module M00009.
2) Citrate <=> cis-Aconitate. Reaction R01325 (SporoP33_00715, SporoP33_06535), as in step 2 of module M00009.
3) cis-Aconitate <=> Isocitrate. Reaction R01900 (SporoP33_00715, SporoP33_06535), as in step 2 of module M00009.
4) Isocitrate <=> Glyoxylate. Isocitrate <=> Succinate + Glyoxylate (R00479, EC 4.1.3.1). Catalysed by isocitrate/methylisocitrate lyase: SporoP33_12580.
5) Acetyl-CoA + Glyoxylate <=> (S)-Malate. (S)-Malate + CoA <=> Acetyl-CoA + H2O + Glyoxylate (R00472, EC 2.3.3.9). Catalysed by malate synthase: SporoP33_03120.
6) (S)-Malate <=> Oxaloacetate. Reaction R00342 (SporoP33_02255, SporoP33_08435), as in step 10 of module M00009.

NAD biosynthesis, aspartate => quinolinate => NAD (module M00115, complete in this genome):
1) L-Aspartate <=> Iminoaspartate. L-Aspartate + NAD+ <=> Iminoaspartate + NADH + H+ (R07410, EC 1.4.1.21). Catalysed by aspartate dehydrogenase: SporoP33_06440. Alternatively: L-Aspartate + NADP+ <=> Iminoaspartate + NADPH + H+ (R07407, EC 1.4.1.21). Catalysed by aspartate dehydrogenase: SporoP33_06440.
2) Iminoaspartate <=> Quinolinate. Quinolinate + 2 H2O + Orthophosphate <=> Iminoaspartate + Glycerone phosphate (R04292, EC 2.5.1.72). Catalysed by quinolinate synthase: SporoP33_15420.
3) Quinolinate <=> Nicotinate D-ribonucleotide. Nicotinate D-ribonucleotide + Diphosphate + CO2 <=> Quinolinate + 5-Phospho-alpha-D-ribose 1-diphosphate (R03348, EC 2.4.2.19). Catalysed by nicotinate-nucleotide pyrophosphorylase (carboxylating): SporoP33_15415.
4) Nicotinate D-ribonucleotide <=> Deamino-NAD+. ATP + Nicotinate D-ribonucleotide <=> Diphosphate + Deamino-NAD+ (R03005, EC 2.7.7.18). Catalysed by nicotinate-nucleotide adenylyltransferase: nadD (SporoP33_15550).
5) Deamino-NAD+ <=> NAD+. ATP + Deamino-NAD+ + Ammonia <=> AMP + Diphosphate + NAD+ (R00189, EC 6.3.1.5). Catalysed by NAD+ synthase: SporoP33_06095.

Ornithine biosynthesis, glutamate => ornithine (module M00028, complete in this genome):
1) L-Glutamate <=> N-Acetyl-L-glutamate. Acetyl-CoA + L-Glutamate <=> CoA + N-Acetyl-L-glutamate (R00259, EC 2.3.1.1). Catalysed by glutamate N-acetyltransferase / amino-acid N-acetyltransferase: SporoP33_03240.
2) N-Acetyl-L-glutamate <=> N-Acetyl-L-glutamate 5-phosphate. ATP + N-Acetyl-L-glutamate <=> ADP + N-Acetyl-L-glutamate 5-phosphate (R02649, EC 2.7.2.8). Catalysed by acetylglutamate kinase: SporoP33_03235.
3) N-Acetyl-L-glutamate 5-phosphate <=> N-Acetyl-L-glutamate 5-semialdehyde. N-Acetyl-L-glutamate 5-semialdehyde + Orthophosphate + NADP+ <=> N-Acetyl-L-glutamate 5-phosphate + NADPH + H+ (R03443, EC 1.2.1.38). Catalysed by N-acetyl-gamma-glutamyl-phosphate reductase: SporoP33_03245.
4) N-Acetyl-L-glutamate 5-semialdehyde <=> N-Acetylornithine. N-Acetylornithine + 2-Oxoglutarate <=> N-Acetyl-L-glutamate 5-semialdehyde + L-Glutamate (R02283, EC 2.6.1.11). Catalysed by acetylornithine/N-succinyldiaminopimelate aminotransferase: SporoP33_03230.
5) N-Acetylornithine <=> L-Ornithine. N-Acetylornithine + L-Glutamate <=> L-Ornithine + N-Acetyl-L-glutamate (R02282, EC 2.3.1.35). Catalysed by glutamate N-acetyltransferase / amino-acid N-acetyltransferase: SporoP33_03240.

Guanine ribonucleotide biosynthesis, IMP => GDP,GTP (module M00050, complete in this genome):
1) IMP <=> Xanthosine 5'-phosphate. IMP + NAD+ + H2O <=> Xanthosine 5'-phosphate + NADH + H+ (R01130, EC 1.1.1.205). Catalysed by IMP dehydrogenase: SporoP33_09295.
2) Xanthosine 5'-phosphate <=> GMP. ATP + Xanthosine 5'-phosphate + Ammonia <=> AMP + Diphosphate + GMP (R01230, EC 6.3.5.2). Catalysed by GMP synthase (glutamine-hydrolysing): SporoP33_06075. Alternatively: ATP + Xanthosine 5'-phosphate + L-Glutamine + H2O <=> AMP + Diphosphate + GMP + L-Glutamate (R01231, EC 6.3.5.2). Catalysed by GMP synthase (glutamine-hydrolysing): SporoP33_06075.
3) GMP <=> GDP. ATP + GMP <=> ADP + GDP (R00332, EC 2.7.4.8). Catalysed by guanylate kinase: SporoP33_14015.
4) GDP <=> GTP. ATP + GDP <=> ADP + GTP (R00330, EC 2.7.4.6). Catalysed by nucleoside-diphosphate kinase: SporoP33_15120.

Pyrimidine ribonucleotide biosynthesis, UMP => UDP/UTP,CDP/CTP (module M00052, complete in this genome):
1) UMP <=> UDP. ATP + UMP <=> ADP + UDP (R00158, EC 2.7.4.22). Catalysed by uridylate kinase: pyrH (SporoP33_14420).
2) UDP <=> UTP. ATP + UDP <=> ADP + UTP (R00156, EC 2.7.4.6). Catalysed by nucleoside-diphosphate kinase: SporoP33_15120.
3) UTP <=> CTP. ATP + UTP + Ammonia <=> ADP + Orthophosphate + CTP (R00571, EC 6.3.4.2). Catalysed by CTP synthase: SporoP33_11400. Alternatively: ATP + UTP + L-Glutamine + H2O <=> ADP + Orthophosphate + CTP + L-Glutamate (R00573, EC 6.3.4.2). Catalysed by CTP synthase: SporoP33_11400.
4) CTP <=> CDP. ATP + CDP <=> ADP + CTP (R00570, EC 2.7.4.6). Catalysed by nucleoside-diphosphate kinase: SporoP33_15120.

Ectoine biosynthesis, aspartate => ectoine (module M00033, complete in this genome):
1) L-Aspartate <=> 4-Phospho-L-aspartate. Reaction R00480 (SporoP33_09335, SporoP33_13705), as in step 1 of module M00017.
2) 4-Phospho-L-aspartate <=> L-Aspartate 4-semialdehyde. Reaction R02291 (SporoP33_14535), as in step 2 of module M00017.
3) L-Aspartate 4-semialdehyde <=> L-2,4-Diaminobutanoate. L-Glutamate + L-Aspartate 4-semialdehyde <=> 2-Oxoglutarate + L-2,4-Diaminobutanoate (R06977, EC 2.6.1.76). Catalysed by diaminobutyrate-2-oxoglutarate transaminase: SporoP33_10415.
4) L-2,4-Diaminobutanoate <=> N(gamma)-Acetyldiaminobutyrate. L-2,4-Diaminobutanoate + Acetyl-CoA <=> N(gamma)-Acetyldiaminobutyrate + CoA (R06978, EC 2.3.1.178). Catalysed by L-2,4-diaminobutyric acid acetyltransferase: SporoP33_10410.
5) N(gamma)-Acetyldiaminobutyrate <=> Ectoine. N(gamma)-Acetyldiaminobutyrate <=> H2O + Ectoine (R06979, EC 4.2.1.108). Catalysed by L-ectoine synthase: ectC (SporoP33_10420).

Pantothenate biosynthesis, valine/L-aspartate => pantothenate (module M00119, complete in this genome):
1) L-Valine <=> 3-Methyl-2-oxobutanoic acid. Reaction R01214 (SporoP33_14830, SporoP33_15435), as in step 5 of module M00019.
2) 3-Methyl-2-oxobutanoic acid <=> 2-Dehydropantoate. 5,10-Methylenetetrahydrofolate + 3-Methyl-2-oxobutanoic acid + H2O <=> Tetrahydrofolate + 2-Dehydropantoate (R01226, EC 2.1.2.11). Catalysed by 3-methyl-2-oxobutanoate hydroxymethyltransferase: SporoP33_15230.
3) 2-Dehydropantoate <=> (R)-Pantoate. (R)-Pantoate + NADP+ <=> 2-Dehydropantoate + NADPH + H+ (R02472, EC 1.1.1.169). Catalysed by 2-dehydropantoate 2-reductase: SporoP33_13800.
4) New starting compound: L-Aspartate <=> beta-Alanine. L-Aspartate <=> beta-Alanine + CO2 (R00489, EC 4.1.1.11). Catalysed by aspartate 1-decarboxylase: SporoP33_15240.
5) (R)-Pantoate + beta-Alanine <=> Pantothenate. ATP + (R)-Pantoate + beta-Alanine <=> AMP + Diphosphate + Pantothenate (R02473, EC 6.3.2.1). Catalysed by pantoate--beta-alanine ligase: SporoP33_15235.

Pentose phosphate pathway, non-oxidative phase, fructose-6P => ribose-5P (module M00007, complete in this genome):
1) D-Fructose 6-phosphate + D-Glyceraldehyde 3-phosphate <=> D-Erythrose 4-phosphate + D-Xylulose 5-phosphate (R01067, EC 2.2.1.1). Catalysed by transketolase: SporoP33_14705.
2) D-Erythrose 4-phosphate + D-Fructose 6-phosphate <=> Sedoheptulose 7-phosphate + D-Glyceraldehyde 3-phosphate. Sedoheptulose 7-phosphate + D-Glyceraldehyde 3-phosphate <=> D-Erythrose 4-phosphate + D-Fructose 6-phosphate (R08575, EC 2.2.1.2). Catalysed by transaldolase: SporoP33_11420.
3) Sedoheptulose 7-phosphate + D-Glyceraldehyde 3-phosphate <=> D-Ribose 5-phosphate + D-Xylulose 5-phosphate (R01641, EC 2.2.1.1). Catalysed by transketolase: SporoP33_14705.
4) D-Xylulose 5-phosphate <=> D-Ribulose 5-phosphate. D-Ribulose 5-phosphate <=> D-Xylulose 5-phosphate (R01529, EC 5.1.3.1). Catalysed by ribulose-phosphate 3-epimerase: SporoP33_14065.
5) D-Ribulose 5-phosphate <=> D-Ribose 5-phosphate. D-Ribose 5-phosphate <=> D-Ribulose 5-phosphate (R01056, EC 5.3.1.6). Catalysed by ribose 5-phosphate isomerase B: SporoP33_11495.

Coenzyme A biosynthesis, pantothenate => CoA (module M00120, complete in this genome):
1) Pantothenate <=> D-4'-Phosphopantothenate. ATP + Pantothenate <=> ADP + D-4'-Phosphopantothenate (R03018, EC 2.7.1.33). Catalysed by type III pantothenate kinase: SporoP33_09695.
2) D-4'-Phosphopantothenate <=> (R)-4'-Phosphopantothenoyl-L-cysteine. CTP + D-4'-Phosphopantothenate + L-Cysteine <=> CMP + Diphosphate + (R)-4'-Phosphopantothenoyl-L-cysteine (R04231, EC 6.3.2.5). Catalysed by phosphopantothenoylcysteine decarboxylase / phosphopantothenate---cysteine ligase: SporoP33_14025.
3) (R)-4'-Phosphopantothenoyl-L-cysteine <=> Pantetheine 4'-phosphate. (R)-4'-Phosphopantothenoyl-L-cysteine <=> Pantetheine 4'-phosphate + CO2 (R03269, EC 4.1.1.36). Catalysed by phosphopantothenoylcysteine decarboxylase / phosphopantothenate---cysteine ligase: SporoP33_14025.
4) Pantetheine 4'-phosphate <=> Dephospho-CoA. ATP + Pantetheine 4'-phosphate <=> Diphosphate + Dephospho-CoA (R03035, EC 2.7.7.3). Catalysed by pantetheine-phosphate adenylyltransferase: coaD (SporoP33_13745).
5) Dephospho-CoA <=> CoA. ATP + Dephospho-CoA <=> ADP + CoA (R00130, EC 2.7.1.24). Catalysed by dephospho-CoA kinase: SporoP33_02215.

Molybdenum cofactor biosynthesis, GTP => molybdenum cofactor (module M00880, complete in this genome):
1) GTP <=> (8S)-3',8-Cyclo-7,8-dihydroguanosine 5'-triphosphate. GTP + S-Adenosyl-L-methionine + Reduced acceptor <=> (8S)-3',8-Cyclo-7,8-dihydroguanosine 5'-triphosphate + 5'-Deoxyadenosine + L-Methionine + Acceptor (R09394, EC 4.1.99.22). Catalysed by GTP 3',8-cyclase: SporoP33_10985.
2) (8S)-3',8-Cyclo-7,8-dihydroguanosine 5'-triphosphate <=> Precursor Z. (8S)-3',8-Cyclo-7,8-dihydroguanosine 5'-triphosphate + H2O <=> Precursor Z + Diphosphate (R11372, EC 4.6.1.17). Catalysed by cyclic pyranopterin monophosphate synthase: SporoP33_10955.
3) Precursor Z <=> Molybdopterin. Precursor Z + 2 Thiocarboxy-[sulfur-carrier protein] <=> Molybdopterin + 2 Sulfur-carrier protein (R09395, EC 2.8.1.12). Catalysed by molybdopterin synthase catalytic subunit: SporoP33_10970.
4) Molybdopterin <=> Adenylated molybdopterin. ATP + Molybdopterin <=> Diphosphate + Adenylated molybdopterin (R09726, EC 2.7.7.75). Catalysed by molybdopterin adenylyltransferase: SporoP33_10950.
5) Adenylated molybdopterin <=> Molybdoenzyme molybdenum cofactor. Adenylated molybdopterin + Molybdate <=> Molybdoenzyme molybdenum cofactor + AMP + H2O (R09735, EC 2.10.1.1). Catalysed by molybdopterin molybdotransferase: SporoP33_10960.

Polyamine biosynthesis, arginine => agmatine => putrescine => spermidine (module M00133, complete in this genome):
1) L-Arginine <=> Agmatine. L-Arginine <=> Agmatine + CO2 (R00566, EC 4.1.1.19). Catalysed by arginine decarboxylase: SporoP33_05550.
2) Agmatine <=> Putrescine. Agmatine + H2O <=> Putrescine + Urea (R01157, EC 3.5.3.11). Catalysed by agmatinase: SporoP33_05560, SporoP33_10555.
3) New starting compound: S-Adenosyl-L-methionine <=> S-Adenosylmethioninamine. S-Adenosyl-L-methionine + H+ <=> S-Adenosylmethioninamine + CO2 (R00178, EC 4.1.1.50). Catalysed by S-adenosylmethionine decarboxylase: SporoP33_05545.
4) S-Adenosylmethioninamine + Putrescine <=> Spermidine. S-Adenosylmethioninamine + Putrescine <=> 5'-Methylthioadenosine + Spermidine (R01920, EC 2.5.1.16). Catalysed by spermidine synthase: SporoP33_05555.

C1-unit interconversion, prokaryotes (module M00140, complete in this genome):
1) Tetrahydrofolate <=> 5,10-Methylenetetrahydrofolate. 5,10-Methylenetetrahydrofolate + Glycine + H2O <=> Tetrahydrofolate + L-Serine (R00945, EC 2.1.2.1). Catalysed by glycine hydroxymethyltransferase: SporoP33_11505.
2) 5,10-Methylenetetrahydrofolate <=> 5,10-Methenyltetrahydrofolate. 5,10-Methylenetetrahydrofolate + NADP+ <=> 5,10-Methenyltetrahydrofolate + NADPH (R01220, EC 1.5.1.5). Catalysed by methylenetetrahydrofolate dehydrogenase (NADP+) / methenyltetrahydrofolate cyclohydrolase: SporoP33_00370.
3) 5,10-Methenyltetrahydrofolate <=> 10-Formyltetrahydrofolate. 5,10-Methenyltetrahydrofolate + H2O <=> 10-Formyltetrahydrofolate + H+ (R01655, EC 3.5.4.9). Catalysed by methylenetetrahydrofolate dehydrogenase (NADP+) / methenyltetrahydrofolate cyclohydrolase: SporoP33_00370.
4) 10-Formyltetrahydrofolate <=> Tetrahydrofolate. Tetrahydrofolate + Formate + ATP <=> ADP + Orthophosphate + 10-Formyltetrahydrofolate (R00943, EC 6.3.4.3). Catalysed by formate--tetrahydrofolate ligase: SporoP33_02145.

Assimilatory sulfate reduction, sulfate => H2S (module M00176, complete in this genome):
1) Sulfate <=> Adenylyl sulfate. ATP + Sulfate <=> Diphosphate + Adenylyl sulfate (R00529, EC 2.7.7.4). Catalysed by sulfate adenylyltransferase: sat (SporoP33_05425).
2) Adenylyl sulfate <=> 3'-Phosphoadenylyl sulfate. ATP + Adenylyl sulfate <=> ADP + 3'-Phosphoadenylyl sulfate (R00509, EC 2.7.1.25). Catalysed by adenylylsulfate kinase: SporoP33_05430.
3) 3'-Phosphoadenylyl sulfate <=> Sulfite. Thioredoxin + 3'-Phosphoadenylyl sulfate <=> Thioredoxin disulfide + Sulfite + Adenosine 3',5'-bisphosphate (R02021, EC 1.8.4.8). Catalysed by phosphoadenosine phosphosulfate reductase: SporoP33_05420.
